A KEGG organism pathway
Organism: Streptococcus pneumoniae ST556 (serotype 19F) (Prokaryotes > Bacteria > Bacilli > Streptococcus)
Projected from a reference pathway through KEGG orthologs, so not all of it need apply to this organism.

## Reaction sequence 1
1) L-Serine => O-Acetyl-L-serine. L-Serine + Acetyl-CoA <=> O-Acetyl-L-serine + CoA (R00586, EC 2.3.1.30). Catalysed by serine O-acetyltransferase: MYY_0642.
2) O-Acetyl-L-serine + Hydrogen sulfide => L-Cysteine. O-Acetyl-L-serine + Hydrogen sulfide <=> L-Cysteine + Acetate (R00897, EC 2.5.1.47). Catalysed by cysteine synthase: MYY_2133.

## Further reactions
- 3'-Phosphoadenylyl sulfate => Adenylyl sulfate. 3'-Phosphoadenylyl sulfate + H2O <=> Adenylyl sulfate + Orthophosphate (R00508, EC 3.1.3.7). Catalysed by bifunctional oligoribonuclease and PAP phosphatase NrnA: MYY_0942.
- O-Succinyl-L-homoserine + Hydrogen sulfide => Succinate + L-Homocysteine. O-Succinyl-L-homoserine + Hydrogen sulfide <=> L-Homocysteine + Succinate (R01288, EC 2.5.1.48). Catalysed by cystathionine gamma-synthase: MYY_1455.
- L-Homoserine => O-Succinyl-L-homoserine. Succinyl-CoA + L-Homoserine <=> CoA + O-Succinyl-L-homoserine (R01777, EC 2.3.1.46). Catalysed by homoserine O-succinyltransferase/O-acetyltransferase: MYY_1509.

The pathway described above: Sulfur metabolism - Streptococcus pneumoniae ST556 (serotype 19F)
KEGG pathway snd00920
Class: Metabolism > Energy metabolism

## Modules complete in this genome
- Cysteine biosynthesis, serine => cysteine (M00021)
